One subsystem of Model Exported from COBRA Toolbox (emilpaulitz/PCM), a genome-scale metabolic model of an organism or community that the file does not name: 5 reactions and 12 genes.

1. rxn07456, EC 6.3.5.5
   2 Adenosine 5-triphosphate + Ammonia + Bicarbonate -> 2 Adenosine 5-diphosphate + Orthophosphate + 2 H+, proton + Carbamoyl phosphate  (chloroplast)
   Genes: KIW84_052040 or KIW84_057661 or lcl_JAMSHJ010000005.1_prot_KAI5413135.1_10928

2. 2-(Nomega-L-arginino)succinate arginine-lyase (fumarate-forming), EC 4.3.2.1
   N-(L-Arginino)succinate <-> L-Arginine + 2 H+, proton + Fumarate  (chloroplast)

3. L-arginine amidinohydrolase, EC 3.5.3.1
   H2O, water + L-Arginine <-> L-Ornithine + Urea  (chloroplast)
   Genes: lcl_JAMSHJ010000007.1_prot_KAI5391609.1_9205
   Note: Imported from aragem model, gpr from Uniprot

4. Carbamoyl-phosphate:L-ornithine carbamoyltransferase, EC 2.1.3.3
   L-Ornithine + Carbamoyl phosphate <-> Orthophosphate + L-Citrulline  (chloroplast)
   Genes: KIW84_050526 or KIW84_060178

5. L-Citrulline:L-aspartate ligase (AMP-forming), EC 6.3.4.5
   Adenosine 5-triphosphate + Aspartate + L-Citrulline -> Diphosphate, Pyrophosphate + Adenosine 5-monophosphate + N-(L-Arginino)succinate  (chloroplast)
   Genes: KIW84_042023 or KIW84_054050 or lcl_JAMSHJ010000002.1_prot_KAI5438598.1_6093 or lcl_JAMSHJ010000004.1_prot_KAI5416427.1_2103 or lcl_JAMSHJ010000004.1_prot_KAI5416428.1_2104 or lcl_JAMSHJ010000004.1_prot_KAI5417242.1_2918

Subsystem: MetaCyc:urea cycle